Reactions with no subsystem in Limosilactobacillus reuteri (part 2 of 2)
Subsystem of Lactobacillus reuteri strain 103b (Tjmoutinho/Lactobacillus), a genome-scale metabolic model of Limosilactobacillus reuteri. It holds 279 reactions and 204 genes.

reaction | equation | compartment | EC | gene rule | PMID
D-glucose-6-phosphate aldose-ketose-isomerase | D-glucose-6-phosphate ⇌ D-fructose-6-phosphate | cytosol | 5.3.1.9 | 1598_._347_._peg_._1354 | -
beta-D-fructose-2,6-bisphosphate 2-phosphohydrolase | H2O + D-Fructose 2,6-bisphosphate ⇌ Phosphate + 2 H+ + D-fructose-6-phosphate | cytosol | 3.1.3.46 | 1598_._347_._peg_._1108 | -
Maltodextrin glucosidase (maltoheptaose) | H2O + Maltoheptaose ⇌ D-Glucose + Maltohexaose | cytosol | - | 1598_._347_._peg_._1720 | -
Gal-beta1->3GalNAc-beta1->4Gal-beta1->4Glc-beta1->1'Cer galactohydrolase | H2O + GA1 ⇌ Galactose + GA2 | cytosol | 3.2.1.23 | 1598_._347_._peg_._1253 | -
ATP:nucleoside-phosphate phosphotransferase | ATP + Nucleoside phosphate ⇌ ADP + NDP | cytosol | 2.7.4.4 | 1598_._347_._peg_._1420 or 1598_._347_._peg_._1851 | -
myristoyl-lipoteichoic acid synthesis (n=24), unlinked, D-alanine substituted | 24 ATP + 24 D-Alanine + Myristoyllipoteichoic acid (n=24), linked, unsubstituted → 24 PPi + 24 AMP + 50 H+ + Myristoyllipoteichoic acid (n=24), linked, D-alanine substituted | cytosol | - | 1598_._347_._peg_._1968 | -
L-Serine hydro-lyase (adding homocysteine) | L-Serine + Homocysteine ⇌ H2O + Cystathionine | cytosol | 4.2.1.22 | 1598_._347_._peg_._1059 or 1598_._347_._peg_._1059 | -
diacylglycerol kinase (n-C14:1) | ATP + 1,2-Diacyl-sn-glycerol ditetradec-7-enoyl ⇌ ADP + 1,2-ditetradec-7-enoyl-sn-glycerol 3-phosphate | cytosol | 2.7.1.107 | 1598_._347_._peg_._731 | -
CDP-diacylglycerol synthetase (n-C14:1) | CTP + 1,2-ditetradec-7-enoyl-sn-glycerol 3-phosphate ⇌ PPi + H+ + CDP-1,2-ditetradec-7-enoylglycerol | cytosol | 2.7.7.41 | 1598_._347_._peg_._905 | -
O3-acetyl-L-serine:thiosulfate 2-amino-2-carboxyethyltransferase (reducing, L-cysteine-forming) | H2S2O3 + O-Acetyl-L-serine + trdrd → Acetate + H+ + Sulfite + L-Cysteine + trdox | cytosol | 2.5.1.47, 2.5.1.49 | 1598_._347_._peg_._2099 | -
quinone reductase | NADH + H+ + 2-Demethylmenaquinone 8 → NAD + 2-Demethylmenaquinol 8 | cytosol | 1.6.5.2, 1.6.5.3 | 1598_._347_._peg_._1261 | -
rxn03185 | CMP-N-acetylneuraminate + GD1a ⇌ CMP + H+ + GT1b | cytosol | 2.4.99.8 | 1598_._347_._peg_._1846 | -
rxn02687 | NAD + (R)-Mandelate ⇌ NADH + H+ + Benzoylformate | cytosol | 1.1.1.379, 1.2.1.- | 1598_._347_._peg_._842 | -
2-Aryl-2-methylmalonate carboxy-lyase | H+ + 2-Aryl-2-methylmalonate ⇌ CO2 + 2-Arylpropionate | cytosol | 4.1.1.76 | 1598_._347_._peg_._1276 | -
ATP:sedoheptulose 1-phosphotransferase | ATP + Volemulose ⇌ ADP + Sedoheptulose 1-phosphate | cytosol | 2.7.1.3 | 1598_._347_._peg_._1438 | -
reduced-riboflavin:NAD+ oxidoreductase | NADH + 2 H+ + Riboflavin ⇌ NAD + Reduced riboflavin | cytosol | 1.5.1.30, 1.5.1.41 | 1598_._347_._peg_._1843 | -
2-Acetolactate carboxy-lyase | H+ + ALCTT → CO2 + ACTN | cytosol | 4.1.1.5 | 1598_._347_._peg_._1671 | -
NAD kinase (dTTP) | NAD + TTP ⇌ NADP + H+ + dTDP | cytosol | 2.7.1.23 | 1598_._347_._peg_._1459 | -
methionyl aminopeptidase | H2O + gly-pro-L → Glycine + L-Proline | cytosol | - | 1598_._347_._peg_._1611 or 1598_._347_._peg_._1839 | -
lactate oxidation | L-Lactate + Ubiquinone-8 → Pyruvate + Ubiquinol-8 | cytosol | 1.1.2.3 | 1598_._347_._peg_._139 or 1598_._347_._peg_._1466 or 1598_._347_._peg_._1556 or 1598_._347_._peg_._1620 or 1598_._347_._peg_._645 or 1598_._347_._peg_._752 | -
2-Acetolactate pyruvate-lyase (carboxylating) | TPP + ALCTT ⇌ Pyruvate + 2-Hydroxyethyl-ThPP | cytosol | 2.2.1.6 | 1598_._347_._peg_._1672 | -
isopentadecanoyl-Diacylglycerol kinase | ATP + 1,2-Diisopentadecanoyl-sn-glycerol ⇌ ADP + 1,2-diisopentadecanoyl-sn-glycerol 3-phosphate | cytosol | 2.7.1.107 | 1598_._347_._peg_._731 | -
isopentadecanoyl-phosphatidate cytidylyltransferase | CTP + 1,2-diisopentadecanoyl-sn-glycerol 3-phosphate ⇌ PPi + H+ + CDP-1,2-diisopentadecanoylglycerol | cytosol | 2.7.7.41 | 1598_._347_._peg_._905 | -
Biuret amidohydrolase | H2O + H+ + Biuret ⇌ CO2 + NH3 + Urea | cytosol | 3.5.1.84 | 1598_._347_._peg_._1008 or 1598_._347_._peg_._851 | -
diacylglycerol kinase (n-C18:1) | ATP + 1,2-Diacyl-sn-glycerol dioctadec-11-enoyl ⇌ ADP + 1,2-dioctadec-11-enoyl-sn-glycerol 3-phosphate | cytosol | 2.7.1.107 | 1598_._347_._peg_._731 | -
CDP-diacylglycerol synthetase (n-C18:1) | CTP + 1,2-dioctadec-11-enoyl-sn-glycerol 3-phosphate ⇌ PPi + H+ + CDP-1,2-dioctadec-11-enoylglycerol | cytosol | 2.7.7.41 | 1598_._347_._peg_._905 | -
diacylglycerol kinase (n-C16:0) | ATP + 1,2-Diacyl-sn-glycerol dihexadecanoyl ⇌ ADP + 1,2-dihexadecanoyl-sn-glycerol 3-phosphate | cytosol | 2.7.1.107 | 1598_._347_._peg_._731 | -
CDP-diacylglycerol synthetase (n-C16:0) | CTP + 1,2-dihexadecanoyl-sn-glycerol 3-phosphate ⇌ PPi + H+ + CDP-1,2-dihexadecanoylglycerol | cytosol | 2.7.7.41 | 1598_._347_._peg_._905 | -
isopentadecanoyl-lipoteichoic acid synthesis (n=24), unlinked, D-alanine substituted | 24 ATP + 24 D-Alanine + Isopentadecanoyllipoteichoic acid (n=24), linked, unsubstituted → 24 PPi + 24 AMP + 48 H+ + Isopentadecanoyllipoteichoic acid (n=24), linked, D-alanine substituted | cytosol | - | 1598_._347_._peg_._1968 | -
14-methyl-trans-pentadec-2-enoyl-ACP:NAD+ oxidoreductase (A-specific) | NADH + H+ + 14-methyl-trans-pentadec-2-enoyl-ACP → NAD + 14-methyl-pentadecanoyl-ACP | cytosol | 1.3.1.0 | 1598_._347_._peg_._1487 or 1598_._347_._peg_._1488 | -
Undecaprenyl-diphospho-N-acetylmuramoyl-(N-acetylglucosamine)- | ATP + NH3 + Undecaprenyl-diphospho-N-acetylmuramoyl-(N-acetylglucosamine)-L-alanyl-D-glutamyl-L-lysyl-D-alanyl-D-alanine → ADP + Phosphate + H+ + Undecaprenyl-diphospho-N-acetylmuramoyl-(N-acetylglucosamine)-L-alanyl-D-glutaminyl-L-lysyl-D-alanyl-D-alanine | cytosol | 6.3.1.2 | 1598_._347_._peg_._986 | -
10-methyl-trans-undec-2-enoyl-ACP:NAD+ oxidoreductase (A-specific) | NADH + H+ + 10-methyl-trans-undec-2-enoyl-ACP → NAD + 10-methyl-undecanoyl-ACP | cytosol | 1.3.1.0 | 1598_._347_._peg_._1487 or 1598_._347_._peg_._1488 | -
10-methyl-undecanoyl-ACP:malonyl-[acyl-carrier-protein] C-acyltransferase (decarboxylating) | Malonyl-acyl-carrierprotein- + 10-methyl-undecanoyl-ACP → CO2 + ACP + 12-methyl-3-oxo-tridecanoyl-ACP | cytosol | 2.3.1.0 | (1598_._347_._peg_._1475 or 1598_._347_._peg_._1476) and 1598_._347_._peg_._1480 | -
6-methyl-trans-hept-2-enoyl-ACP:NAD+ oxidoreductase (A-specific) | NADH + H+ + 6-methyl-trans-hept-2-enoyl-ACP → NAD + 6-methyl-heptanoyl-ACP | cytosol | 1.3.1.0 | 1598_._347_._peg_._1487 or 1598_._347_._peg_._1488 | -
6-methyl-heptanoyl-ACP:malonyl-[acyl-carrier-protein] C-acyltransferase (decarboxylating) | Malonyl-acyl-carrierprotein- + 6-methyl-heptanoyl-ACP → CO2 + ACP + 8-methyl-3-oxo-nonanoyl-ACP | cytosol | 2.3.1.0 | (1598_._347_._peg_._1475 or 1598_._347_._peg_._1476) and 1598_._347_._peg_._1480 | -
guanylate kinase (GMP:dATP) | H+ + dATP + GMP ⇌ GDP + dADP | cytosol | - | 1598_._347_._peg_._1420 or 1598_._347_._peg_._1851 | -
rxn03282 | NAD + 5beta-Cholestane-3alpha,7alpha,26-triol ⇌ NADH + H+ + 3alpha,7alpha-Dihydroxy-5beta-cholestan-26-al | cytosol | 1.1.1.1 | 1598_._347_._peg_._2244 or 1598_._347_._peg_._2283 or 1598_._347_._peg_._392 or 1598_._347_._peg_._408 | -
Isomaltose 6-alpha-D-glucanohydrolase | H2O + Brachiose → 2 D-Glucose | cytosol | 3.2.1.10 | 1598_._347_._peg_._1720 | -
RNA transcription | → RNA transcription | cytosol | - | 1598_._347_._peg_._1868 and 1598_._347_._peg_._2287 and 1598_._347_._peg_._2288 and 1598_._347_._peg_._516 and 1598_._347_._peg_._676 and 1598_._347_._peg_._677 and 1598_._347_._peg_._697 and 1598_._347_._peg_._725 and 1598_._347_._peg_._910 | -
3-Phospho-D-erythronate hydro-lyase | 3-Phospho-D-erythronate ⇌ H2O + Phosphoenol-4-deoxy-3-tetrulosonate | cytosol | 4.2.1.11 | 1598_._347_._peg_._570 | -
N-Methylhexanamide amidohydrolase | H2O + N-Methylhexanamide ⇌ Methanamine + Hexanoate | cytosol | 3.5.1.39 | 1598_._347_._peg_._1895 | -
alpha-D-Hexose 1-phosphate 1,6-phosphomutase | alpha-D-Hexose 1-phosphate ⇌ alpha-D-Hexose 6-phosphate | cytosol | 5.4.2.2 | 1598_._347_._peg_._560 | -
Acetyl-CoA:maltose O-acetyltransferase | Acetyl-CoA + Maltose → CoA + Acetyl-maltose | cytosol | 2.3.1.79 | 1598_._347_._peg_._1287 | -
isotetradecanoyl-lipoteichoic acid synthesis (n=24), unlinked, D-alanine substituted | 24 ATP + 24 D-Alanine + Isotetradecanoyllipoteichoic acid (n=24), linked, unsubstituted → 24 PPi + 24 AMP + 48 H+ + Isotetradecanoyllipoteichoic acid (n=24), linked, D-alanine substituted | cytosol | - | 1598_._347_._peg_._1968 | -
aminopeptidase | H2O + Ala-Leu → L-Alanine + L-Leucine | cytosol | 3.4.13.18 | 1598_._347_._peg_._1611 or 1598_._347_._peg_._1839 | -
Secondary_alcohol:NAD+ oxidoreductase | NAD + Secondary alcohol ⇌ NADH + H+ + Ketone | cytosol | 1.1.1.1 | 1598_._347_._peg_._2244 or 1598_._347_._peg_._2283 or 1598_._347_._peg_._392 or 1598_._347_._peg_._408 | -
myristoyl-lipoteichoic acid synthesis (n=24), linked, glucose substituted | 24 UDP-glucose + Myristoyllipoteichoic acid (n=24), linked, unsubstituted ⇌ 24 UDP + Myristoyllipoteichoic acid (n=24), linked, glucose substituted | cytosol | 2.4.1.52 | 1598_._347_._peg_._1723 | -
Protein biosynthesis | → Protein biosynthesis | cytosol | - | (1598_._347_._peg_._2030 or 1598_._347_._peg_._994) and (1598_._347_._peg_._503 or 1598_._347_._peg_._603) and 1598_._347_._peg_._1001 and 1598_._347_._peg_._1002 and 1598_._347_._peg_._110 and 1598_._347_._peg_._1266 and 1598_._347_._peg_._1270 and 1598_._347_._peg_._1464 and 1598_._347_._peg_._1656 and 1598_._347_._peg_._1707 and 1598_._347_._peg_._18 and 1598_._347_._peg_._1835 and 1598_._347_._peg_._1837 and 1598_._347_._peg_._1855 and 1598_._347_._peg_._1862 and 1598_._347_._peg_._1873 and 1598_._347_._peg_._1878 and 1598_._347_._peg_._1906 and 1598_._347_._peg_._1946 and 1598_._347_._peg_._1951 and 1598_._347_._peg_._1983 and 1598_._347_._peg_._2003 and 1598_._347_._peg_._2010 and 1598_._347_._peg_._2020 and 1598_._347_._peg_._2026 and 1598_._347_._peg_._2033 and 1598_._347_._peg_._2291 and 1598_._347_._peg_._2292 and 1598_._347_._peg_._3 and 1598_._347_._peg_._44 and 1598_._347_._peg_._489 and 1598_._347_._peg_._490 and 1598_._347_._peg_._491 and 1598_._347_._peg_._492 and 1598_._347_._peg_._493 and 1598_._347_._peg_._494 and 1598_._347_._peg_._495 and 1598_._347_._peg_._496 and 1598_._347_._peg_._497 and 1598_._347_._peg_._498 and 1598_._347_._peg_._499 and 1598_._347_._peg_._500 and 1598_._347_._peg_._501 and 1598_._347_._peg_._502 and 1598_._347_._peg_._504 and 1598_._347_._peg_._505 and 1598_._347_._peg_._506 and 1598_._347_._peg_._507 and 1598_._347_._peg_._508 and 1598_._347_._peg_._509 and 1598_._347_._peg_._513 and 1598_._347_._peg_._514 and 1598_._347_._peg_._515 and 1598_._347_._peg_._517 and 1598_._347_._peg_._522 and 1598_._347_._peg_._523 and 1598_._347_._peg_._536 and 1598_._347_._peg_._537 and 1598_._347_._peg_._538 and 1598_._347_._peg_._685 and 1598_._347_._peg_._687 and 1598_._347_._peg_._689 and 1598_._347_._peg_._696 and 1598_._347_._peg_._727 and 1598_._347_._peg_._728 and 1598_._347_._peg_._740 and 1598_._347_._peg_._743 and 1598_._347_._peg_._757 and 1598_._347_._peg_._767 and 1598_._347_._peg_._768 and 1598_._347_._peg_._822 and 1598_._347_._peg_._868 and 1598_._347_._peg_._869 and 1598_._347_._peg_._900 and 1598_._347_._peg_._985 | -
isohexadecanoyl-Diacylglycerol kinase | ATP + 1,2-Diisohexadecanoyl-sn-glycerol ⇌ ADP + 1,2-diisohexadecanoyl-sn-glycerol 3-phosphate | cytosol | 2.7.1.107 | 1598_._347_._peg_._731 | -
isohexadecanoyl-phosphatidate cytidylyltransferase | CTP + 1,2-diisohexadecanoyl-sn-glycerol 3-phosphate ⇌ PPi + H+ + CDP-1,2-diisohexadecanoylglycerol | cytosol | 2.7.7.41 | 1598_._347_._peg_._905 | -
palmitoyl-lipoteichoic acid synthesis (n=24), unlinked, D-alanine substituted | 24 ATP + 24 D-Alanine + Palmitoyllipoteichoic acid (n=24), linked, unsubstituted → 24 PPi + 24 AMP + 48 H+ + Palmitoyllipoteichoic acid (n=24), linked, D-alanine substituted | cytosol | - | 1598_._347_._peg_._1968 | -
isohexadecanoyl-lipoteichoic acid synthesis (n=24), unlinked, D-alanine substituted | 24 ATP + 24 D-Alanine + Isohexadecanoyllipoteichoic acid (n=24), linked, unsubstituted → 24 PPi + 24 AMP + 48 H+ + Isohexadecanoyllipoteichoic acid (n=24), linked, D-alanine substituted | cytosol | - | 1598_._347_._peg_._1968 | -
Maltodextrin glucosidase (dextrin) | 5 H2O + Dextrin → 6 D-Glucose | cytosol | - | 1598_._347_._peg_._1720 | -
anteisopentadecanoyl-lipoteichoic acid synthesis (n=24), linked, glucose substituted | 24 UDP-glucose + Anteisopentadecanoyllipoteichoic acid (n=24), linked, unsubstituted ⇌ 24 UDP + Anteisopentadecanoyllipoteichoic acid (n=24), linked, glucose substituted | cytosol | 2.4.1.52 | 1598_._347_._peg_._1723 | -
UDPglucosamine 4-epimerase | UDP-glucosamine ⇌ UDP-galactosamine | cytosol | 5.1.3.16 | 1598_._347_._peg_._426 | -
O-Acylcarnitine acylhydrolase | H2O + O-Acylcarnitine ⇌ Carboxylic acid + H+ + Carnitine | cytosol | 3.1.1.28 | 1598_._347_._peg_._801 | -
rxn07056 | H2O + Amide ⇌ NH3 + Carboxylic acid | cytosol | 3.5.1.1, 3.5.1.12, 3.5.1.19 | 1598_._347_._peg_._738 | -
ATP:erythritol 4-phosphotransferase | ATP + Phycite ⇌ ADP + D-Erythritol 4-phosphate | cytosol | 2.7.1.27 | 1598_._347_._peg_._1079 | -
3-Oxooctodecanoyl-ACP:malonyl-[acyl-carrier-protein] C-acyltransferase (decarboxylating) | hexadecanoyl-acp + Malonyl-acyl-carrierprotein- → CO2 + ACP + 3-Oxooctodecanoyl-ACP | cytosol | 2.3.1.0 | (1598_._347_._peg_._1475 or 1598_._347_._peg_._1476) and 1598_._347_._peg_._1480 | -
rxn04132 | H2O + 5-Hydroxyisourate → CO2 + H+ + (R)-Allantoin | cytosol | - | - | -
ATP:viomycin O-phosphotransferase | ATP + Viomycin ⇌ ADP + H+ + O-Phosphoviomycin | cytosol | 2.7.1.103 | 1598_._347_._peg_._731 | -
anteisopentadecanoyl-Diacylglycerol kinase | ATP + 1,2-Dianteisopentadecanoyl-sn-glycerol ⇌ ADP + 1,2-dianteisopentadecanoyl-sn-glycerol 3-phosphate | cytosol | 2.7.1.107 | 1598_._347_._peg_._731 | -
anteisopentadecanoyl-phosphatidate cytidylyltransferase | CTP + 1,2-dianteisopentadecanoyl-sn-glycerol 3-phosphate ⇌ PPi + H+ + CDP-1,2-dianteisopentadecanoylglycerol | cytosol | 2.7.7.41 | 1598_._347_._peg_._905 | -
anteisopentadecanoyl-lipoteichoic acid synthesis (n=24), unlinked, D-alanine substituted | 24 ATP + 24 D-Alanine + Anteisopentadecanoyllipoteichoic acid (n=24), linked, unsubstituted → 24 PPi + 24 AMP + 47 H+ + Anteisopentadecanoyllipoteichoic acid (n=24), linked, D-alanine substituted | cytosol | - | 1598_._347_._peg_._1968 | -
Se-Adenosylselenohomocysteine hydrolase | H2O + Se-Adenosylselenohomocysteine ⇌ Adenosine + Selenohomocysteine | cytosol | 3.3.1.1 | 1598_._347_._peg_._1647 | -
L-Serine hydro-lyase (adding homocysteine) | L-Serine + Selenohomocysteine ⇌ H2O + Selenocystathionine | cytosol | 4.2.1.22 | 1598_._347_._peg_._1059 | -
ATP:protein-L-histidine N(pi)-phosphotransferase | ATP + Protein histidine ⇌ ADP + H+ + Protein N-pros-phosphohistidine | cytosol | 2.7.13.1 | 1598_._347_._peg_._1182 or 1598_._347_._peg_._1933 | -
isotetradecanoyl-lipoteichoic acid synthesis (n=24), linked, glucose substituted | 24 UDP-glucose + Isotetradecanoyllipoteichoic acid (n=24), linked, unsubstituted ⇌ 24 UDP + Isotetradecanoyllipoteichoic acid (n=24), linked, glucose substituted | cytosol | 2.4.1.52 | 1598_._347_._peg_._1723 | -
rxn06750 | CMP-N-acetylneuraminate + GM2 ⇌ CMP + H+ + GD2 | cytosol | 2.4.99.8 | 1598_._347_._peg_._1846 | -
4-methyl-trans-pent-2-enoyl-ACP:NAD+ oxidoreductase (A-specific) | NADH + H+ + 4-methyl-trans-pent-2-enoyl-ACP → NAD + 4-methyl-pentanoyl-ACP | cytosol | 1.3.1.0 | 1598_._347_._peg_._1487 or 1598_._347_._peg_._1488 | -
4-methyl-pentanoyl-ACP:malonyl-[acyl-carrier-protein] C-acyltransferase (decarboxylating) | Malonyl-acyl-carrierprotein- + 4-methyl-pentanoyl-ACP → CO2 + ACP + 6-methyl-3-oxo-heptanoyl-ACP | cytosol | 2.3.1.0 | (1598_._347_._peg_._1475 or 1598_._347_._peg_._1476) and 1598_._347_._peg_._1480 | -
12-methyl-trans-tridec-2-enoyl-ACP:NAD+ oxidoreductase (A-specific) | NADH + H+ + 12-methyl-trans-tridec-2-enoyl-ACP → NAD + 12-methyl-tridecanoyl-ACP | cytosol | 1.3.1.0 | 1598_._347_._peg_._1487 or 1598_._347_._peg_._1488 | -
12-methyl-tridecanoyl-ACP:malonyl-[acyl-carrier-protein] C-acyltransferase (decarboxylating) | Malonyl-acyl-carrierprotein- + 12-methyl-tridecanoyl-ACP → CO2 + ACP + 14-methyl-3-oxo-pentadecanoyl-ACP | cytosol | 2.3.1.0 | (1598_._347_._peg_._1475 or 1598_._347_._peg_._1476) and 1598_._347_._peg_._1480 | -
[Protein]-L-serine epimerase | Protein serine ⇌ [Protein]-D-serine | cytosol | 5.1.1.16 | 1598_._347_._peg_._1914 | -
CMP-N-acetylneuraminate:alpha-N-acetylneuraminyl-2,3-beta-D-galactoside alpha-2,8-N-acetylneuraminyltransferase | CMP-N-acetylneuraminate + alpha-N-Acetylneuraminyl-2,3-beta-D-galactosyl-R ⇌ CMP + H+ + alpha-N-Acetylneuraminyl-2,8-alpha-N-acetylneuraminyl-2,3-beta-D- galactosyl-R | cytosol | 2.4.99.8 | 1598_._347_._peg_._1846 | -
isohexadecanoyl-lipoteichoic acid synthesis (n=24), linked, glucose substituted | 24 UDP-glucose + Isohexadecanoyllipoteichoic acid (n=24), linked, unsubstituted ⇌ 24 UDP + Isohexadecanoyllipoteichoic acid (n=24), linked, glucose substituted | cytosol | 2.4.1.52 | 1598_._347_._peg_._1723 | -
Lysolecithin 2,3-acylmutase | 3-Lysolecithin ⇌ 2-Lysolecithin | cytosol | 5.4.1.1 | 1598_._347_._peg_._1365 or 1598_._347_._peg_._1766 | -
3-Hydroxy-2-methylpropanoate:NAD+ oxidoreductase | NAD + 3-Hydroxyisobutyrate ⇌ NADH + H+ + 3-Oxo-2-methylpropanoate | cytosol | 1.1.1.31 | 1598_._347_._peg_._1700 | -
Dihydrolipoamide:NAD+ oxidoreductase | NAD + Dihydrolipoamide ⇌ NADH + H+ + Lipoamide | cytosol | 1.8.1.4 | (1598_._347_._peg_._1944 or 1598_._347_._peg_._855) or 1598_._347_._peg_._624 | -
diacylglycerol kinase (n-C12:0) | ATP + 1,2-Diacyl-sn-glycerol didodecanoyl ⇌ ADP + 1,2-didodecanoyl-sn-glycerol 3-phosphate | cytosol | 2.7.1.107 | 1598_._347_._peg_._731 | -
CDP-diacylglycerol synthetase (n-C12:0) | CTP + 1,2-didodecanoyl-sn-glycerol 3-phosphate ⇌ PPi + H+ + CDP-1,2-didodecanoylglycerol | cytosol | 2.7.7.41 | 1598_._347_._peg_._905 | -
glucosyltransferase III (LPS core synthesis) | UDP-glucose + glucosyl-galactosyl-glucosyl-inner core oligosaccharide lipid A ⇌ UDP + glucosyl-glucosyl-galactosyl-glucosyl-inner core oligosaccharide lipid A | cytosol | - | 1598_._347_._peg_._1527 | -
8-methyl-trans-non-2-enoyl-ACP:NAD+ oxidoreductase (A-specific) | NADH + H+ + 8-methyl-trans-non-2-enoyl-ACP → NAD + 8-methyl-nonanoyl-ACP | cytosol | 1.3.1.0 | 1598_._347_._peg_._1487 or 1598_._347_._peg_._1488 | -
8-methyl-nonanoyl-ACP:malonyl-[acyl-carrier-protein] C-acyltransferase (decarboxylating) | Malonyl-acyl-carrierprotein- + 8-methyl-nonanoyl-ACP → CO2 + ACP + 10-methyl-3-oxo-undecanoyl-ACP | cytosol | 2.3.1.0 | (1598_._347_._peg_._1475 or 1598_._347_._peg_._1476) and 1598_._347_._peg_._1480 | -
Undecaprenyl-diphospho-N-acetylmuramoyl-(N-acetylglucosamine)- | ATP + NH3 + Undecaprenyl-diphospho-N-acetylmuramoyl--N-acetylglucosamine-L-ala-D-glu-meso-2-6-diaminopimeloyl-D-ala-D-ala → ADP + Phosphate + H+ + Undecaprenyl-diphospho-N-acetylmuramoyl-(N-acetylglucosamine)-L-alanyl-D-glutaminyl-meso-2,6-diaminopimeloyl-D-alanyl-D-alanine | cytosol | 6.3.1.2 | 1598_._347_._peg_._986 | -
adenylate kinase (Inorganic triphosphate) | AMP + Triphosphate ⇌ ADP + PPi | cytosol | - | 1598_._347_._peg_._511 | -
rxn04133 | H2O + 5-Hydroxyisourate → CO2 + H+ + Allantoin | cytosol | - | - | -
Acetamide amidohydrolase | H2O + Acetamide → NH3 + Acetate | cytosol | 3.5.1.4 | 1598_._347_._peg_._433 | -
hydrogen peroxide reductase (thioredoxin) | H2O2 + trdrd → 2 H2O + trdox | cytosol | 1.11.1.- | Thioredoxin or Thioredoxin | -
trans-Octodec-2-enoyl-ACP:NAD+ oxidoreductase (A-specific) | NADH + H+ + trans-Octodec-2-enoyl-ACP → NAD + Octodecanoyl-ACP | cytosol | 1.3.1.0 | 1598_._347_._peg_._1487 or 1598_._347_._peg_._1488 | -
isotetradecanoyl-Diacylglycerol kinase | ATP + 1,2-Diisotetradecanoyl-sn-glycerol ⇌ ADP + 1,2-diisotetradecanoyl-sn-glycerol 3-phosphate | cytosol | 2.7.1.107 | 1598_._347_._peg_._731 | -
isotetradecanoyl-phosphatidate cytidylyltransferase | CTP + 1,2-diisotetradecanoyl-sn-glycerol 3-phosphate ⇌ PPi + H+ + CDP-1,2-diisotetradecanoylglycerol | cytosol | 2.7.7.41 | 1598_._347_._peg_._905 | -
rxn06759 | CMP-N-acetylneuraminate + GM1 ⇌ CMP + H+ + GD1b | cytosol | 2.4.99.8 | 1598_._347_._peg_._1846 | -
diacylglycerol kinase (n-C14:0) | ATP + 1,2-Diacyl-sn-glycerol ditetradecanoyl ⇌ ADP + 1,2-ditetradecanoyl-sn-glycerol 3-phosphate | cytosol | 2.7.1.107 | 1598_._347_._peg_._731 | -
CDP-diacylglycerol synthetase (n-C14:0) | CTP + 1,2-ditetradecanoyl-sn-glycerol 3-phosphate ⇌ PPi + H+ + CDP-1,2-ditetradecanoylglycerol | cytosol | 2.7.7.41 | 1598_._347_._peg_._905 | -
2-dehydropantoate formaldehyde-lyase (3-methyl-2-oxobutanoate-forming) | 2-Dehydropantoate ⇌ Formaldehyde + 3-Methyl-2-oxobutanoate | cytosol | 2.1.2.11, 4.1.2.12 | 1598_._347_._peg_._1660 | -
formaldehyde:NAD+ oxidoreductase (mycothiol-formylating) | NAD + Formaldehyde + Mycothiol ⇌ NADH + H+ + S-Formylmycothiol | cytosol | 1.2.1.-, 1.2.1.66 | 1598_._347_._peg_._842 | -
diacylglycerol kinase (n-C16:1) | ATP + 1,2-Diacyl-sn-glycerol dihexadec-9-enoyl ⇌ ADP + 1,2-dihexadec-9-enoyl-sn-glycerol 3-phosphate | cytosol | 2.7.1.107 | 1598_._347_._peg_._731 | -
CDP-diacylglycerol synthetase (n-C16:1) | CTP + 1,2-dihexadec-9-enoyl-sn-glycerol 3-phosphate ⇌ PPi + H+ + CDP-1,2-dihexadec-9-enoylglycerol | cytosol | 2.7.7.41 | 1598_._347_._peg_._905 | -
trans-hexaprenyltranstransferase | Isopentenyldiphosphate + all-trans-Hexaprenyl diphosphate → PPi + H+ + all-trans-Heptaprenyl diphosphate | cytosol | 2.5.1.-, 2.5.1.30 | - | -
rxn12008 | Isopentenyldiphosphate + all-trans-Heptaprenyl diphosphate → PPi + H+ + Farnesylfarnesylgeraniol | cytosol | 2.5.1.- | - | -
acyl-CoA dehydrogenase (isovaleryl-CoA) | NADH + H+ + Dimethylacryloyl-CoA → NAD + Isovaleryl-CoA | cytosol | 1.3.99.10 | - | -
2-octaprenyl-6-methoxyphenol hydroxylase | O2 + 2-Octaprenyl-6-methoxyphenol → H2O + 2-Octaprenyl-6-methoxy-1,4-benzoquinone | cytosol | - | - | -
(S)-2-methylbutanoyl-CoA:oxygen 2,3-oxidoreductase | 2 H2O + 2 Tiglyl-CoA → O2 + 2 2-Methylbutyryl-CoA | cytosol | 1.3.99.2 | - | -
stearoyl-UDP-glucosyltransferase (monoglucosyl) | UDP-glucose + 1,2-Diacyl-sn-glycerol dioctadecanoyl → UDP + Monoglucosyl-1,2 distearoylglycerol | cytosol | - | - | -
stearoyl-UDP-glucosyltransferase (diglucosyl) | UDP-glucose + Monoglucosyl-1,2 distearoylglycerol → UDP + Diglucosyl-1,2 distearoylglycerol | cytosol | - | - | -
stearoyl-lipoteichoic acid synthesis (n=24), linked, unsubstituted | 24 CDPglycerol + Diglucosyl-1,2 distearoylglycerol → 24 CMP + 24 H+ + Stearoyllipoteichoic acid (n=24), linked, unsubstituted | cytosol | 2.7.8.12 | - | -
stearoyl-lipoteichoic acid synthesis (n=24), linked, glucose substituted | 24 UDP-glucose + Stearoyllipoteichoic acid (n=24), linked, unsubstituted ⇌ 24 UDP + Stearoyllipoteichoic acid (n=24), linked, glucose substituted | cytosol | 2.4.1.52 | 1598_._347_._peg_._1723 | -
stearoyl-lipoteichoic acid synthesis (n=24), unlinked, D-alanine substituted | 24 ATP + 24 D-Alanine + Stearoyllipoteichoic acid (n=24), linked, unsubstituted → 24 PPi + 24 AMP + 48 H+ + Stearoyllipoteichoic acid (n=24), linked, D-alanine substituted | cytosol | - | 1598_._347_._peg_._1968 | -
stearoyl-lipoteichoic acid synthesis (n=24), linked, N-acetylglucosamine substituted | 24 UDP-N-acetylglucosamine + Stearoyllipoteichoic acid (n=24), linked, unsubstituted → 24 UDP + Stearoyllipoteichoic acid (n=24), linked, N-acetyl-D-glucosamine | cytosol | 2.7.8.- | - | -
anteisoheptadecanoyl-UDP-glucosyltransferase (monoglucosyl) | UDP-glucose + 1,2-Dianteisoheptadecanoyl-sn-glycerol → UDP + Monoglucosyl-1,2 dianteisoheptadecanoylglycerol | cytosol | - | - | -
anteisoheptadecanoyl-UDP-glucosyltransferase (diglucosyl) | UDP-glucose + Monoglucosyl-1,2 dianteisoheptadecanoylglycerol → UDP + Diglucosyl-1,2 dianteisoheptadecanoylglycerol | cytosol | - | - | -
anteisoheptadecanoyl-lipoteichoic acid synthesis (n=24), linked, unsubstituted | 24 CDPglycerol + Diglucosyl-1,2 dianteisoheptadecanoylglycerol → 24 CMP + 24 H+ + Anteisoheptadecanoyllipoteichoic acid (n=24), linked, unsubstituted | cytosol | 2.7.8.12 | - | -
anteisoheptadecanoyl-lipoteichoic acid synthesis (n=24), linked, glucose substituted | 24 UDP-glucose + Anteisoheptadecanoyllipoteichoic acid (n=24), linked, unsubstituted ⇌ 24 UDP + Anteisoheptadecanoyllipoteichoic acid (n=24), linked, glucose substituted | cytosol | 2.4.1.52 | 1598_._347_._peg_._1723 | -
anteisoheptadecanoyl-lipoteichoic acid synthesis (n=24), unlinked, D-alanine substituted | 24 ATP + 24 D-Alanine + Anteisoheptadecanoyllipoteichoic acid (n=24), linked, unsubstituted → 24 PPi + 24 AMP + 48 H+ + Anteisoheptadecanoyllipoteichoic acid (n=24), linked, D-alanine substituted | cytosol | - | 1598_._347_._peg_._1968 | -
anteisoheptadecanoyl-lipoteichoic acid synthesis (n=24), linked, N-acetylglucosamine substituted | 24 UDP-N-acetylglucosamine + Anteisoheptadecanoyllipoteichoic acid (n=24), linked, unsubstituted → 24 UDP + Anteisoheptadecanoyllipoteichoic acid (n=24), linked, N-acetyl-D-glucosamine | cytosol | 2.7.8.- | - | -
isoheptadecanoyl-UDP-glucosyltransferase (monoglucosyl) | UDP-glucose + 1,2-Diisoheptadecanoyl-sn-glycerol → UDP + Monoglucosyl-1,2 diisoheptadecanoylglycerol | cytosol | - | - | -
isoheptadecanoyl-UDP-glucosyltransferase (diglucosyl) | UDP-glucose + Monoglucosyl-1,2 diisoheptadecanoylglycerol → UDP + Diglucosyl-1,2 diisoheptadecanoylglycerol | cytosol | - | - | -
isoheptadecanoyl-lipoteichoic acid synthesis (n=24), linked, unsubstituted | 24 CDPglycerol + Diglucosyl-1,2 diisoheptadecanoylglycerol → 24 CMP + 24 H+ + Isoheptadecanoyllipoteichoic acid (n=24), linked, unsubstituted | cytosol | 2.7.8.12 | - | -
isoheptadecanoyl-lipoteichoic acid synthesis (n=24), linked, glucose substituted | 24 UDP-glucose + Isoheptadecanoyllipoteichoic acid (n=24), linked, unsubstituted ⇌ 24 UDP + Isoheptadecanoyllipoteichoic acid (n=24), linked, glucose substituted | cytosol | 2.4.1.52 | 1598_._347_._peg_._1723 | -
isoheptadecanoyl-lipoteichoic acid synthesis (n=24), unlinked, D-alanine substituted | 24 ATP + 24 D-Alanine + Isoheptadecanoyllipoteichoic acid (n=24), linked, unsubstituted → 24 PPi + 24 AMP + 48 H+ + Isoheptadecanoyllipoteichoic acid (n=24), linked, D-alanine substituted | cytosol | - | 1598_._347_._peg_._1968 | -
isoheptadecanoyl-lipoteichoic acid synthesis (n=24), linked, N-acetylglucosamine substituted | 24 UDP-N-acetylglucosamine + Isoheptadecanoyllipoteichoic acid (n=24), linked, unsubstituted → 24 UDP + Isoheptadecanoyllipoteichoic acid (n=24), linked, N-acetyl-D-glucosamine | cytosol | 2.7.8.- | - | -
Adenosine 3',5'-bisphosphate 3'-phosphohydrolase | H2O + Adenosine 3-5-bisphosphate → Phosphate + AMP | cytosol | 3.1.3.7 | - | -
2-octaprenylphenol hydroxylase | O2 + 2 2-Octaprenylphenol → 2 2-Octaprenyl-6-hydroxyphenol | cytosol | - | - | -
CDP-glycerol:poly(glycerophosphate) glycerophosphotransferase | 45 CDPglycerol + N-Acetyl-beta-D-mannosaminyl-1,4-N-acetyl-D- glucosaminyldiphosphoundecaprenol → 45 CMP + 45 H+ + Prenol-45n teichoic acid | cytosol | 2.7.8.12 | - | -
Poly(glycerol-phosphate) alpha-glucosyltransferase | 45 UDP-glucose + Prenol-45n teichoic acid ⇌ 45 UDP + Prenol-45n teichoic acid-glucose substituted | cytosol | 2.4.1.52 | 1598_._347_._peg_._1723 | -
D-alanine-poly(phosphoribitol) ligase | 45 ATP + 45 D-Alanine + Prenol-45n teichoic acid → 45 PPi + 45 AMP + 90 H+ + Prenol-45n teichoic acid-alanine substituted | cytosol | 6.1.1.13 | 1598_._347_._peg_._1965 and 1598_._347_._peg_._1966 and 1598_._347_._peg_._1968 | -
TECA4S | H2O + 30 UDP-glucose + 30 UDP-N-acetyl-D-galactosamine → 30 UDP + 30 H+ + 30 UMP + tcam | cytosol | - | - | -
Lysophospholipase L1 (2-acylglycerophosphoglycerol, n-C18:0) (periplasm) | H+ + ocdca + Glycerophosphoglycerol → H2O + 1-Acyl-sn-glycero-3-phosphoglycerol octadecanoyl | cytosol | 3.1.1.5 | - | -
Phospholipase A2 (phosphatidylglycerol, n-C18:0) (periplasm) | H+ + ocdca + 1-Acyl-sn-glycero-3-phosphoglycerol octadecanoyl → H2O + Phosphatidylglycerol dioctadecanoyl | cytosol | 3.1.1.4 | - | -
stearoyl-cardiolipin synthase | 2 Phosphatidylglycerol dioctadecanoyl → Glycerol + Stearoylcardiolipin (B. subtilis) | cytosol | - | - | -
Lysophospholipase L2 (2-acylglycerophosphoethanolamine, n-C18:0) | H+ + Glycerophosphoethanolamine + ocdca → H2O + 2-Acyl-sn-glycero-3-phosphoethanolamine (n-C18:0) | cytosol | 3.1.1.5 | - | -
Phospholipase A1 (phosphatidylethanolamine, n-C18:0) (periplasm) | H+ + ocdca + 2-Acyl-sn-glycero-3-phosphoethanolamine (n-C18:0) → H2O + phosphatidylethanolamine dioctadecanoyl | cytosol | 3.1.1.32 | - | -
biotin-carboxyl-carrier-protein:carbon-dioxide ligase (ADP-forming) | ATP + H2CO3 + Holo-[carboxylase] ⇌ ADP + Phosphate + H+ + Carboxybiotin-carboxyl-carrier protein | cytosol | 6.3.4.14 | (1598_._347_._peg_._1483 or 1598_._347_._peg_._1484) and 1598_._347_._peg_._1481 and 1598_._347_._peg_._734 | -
Acetyl-CoA:carbon-dioxide ligase (ADP-forming) | Acetyl-CoA + Carboxybiotin-carboxyl-carrier protein → Malonyl-CoA + Holo-[carboxylase] | cytosol | 6.4.1.2 | 1598_._347_._peg_._1485 and 1598_._347_._peg_._1486 | -
NADH dehydrogenase (menaquinone-8 & 0 protons) | NADH + H+ + Menaquinone 8 → NAD + Menaquinol 8 | cytosol | 1.6.5.3 | 1598_._347_._peg_._1261 | -
L-Lactate dehydrogenase (menaquinone) | L-Lactate + Menaquinone 8 → Pyruvate + Menaquinol 8 | cytosol | 1.1.2.3 | 1598_._347_._peg_._139 or 1598_._347_._peg_._1466 or 1598_._347_._peg_._1556 or 1598_._347_._peg_._1620 or 1598_._347_._peg_._645 or 1598_._347_._peg_._752 | -
S-Adenosyl-L-methionine:unsaturated-phospholipid methyltransferase (methenylating) | S-Adenosyl-L-methionine + Phospholipid olefinic fatty acid ⇌ S-Adenosyl-homocysteine + H+ + Phospholipid methylene fatty acid | cytosol | 2.1.1.16 | 1598_._347_._peg_._606 | -
S-adenosylmethione:2-demthylmenaquinone methyltransferase (menaquinone 7) | S-Adenosyl-homocysteine + H+ + Menaquinone 7 → S-Adenosyl-L-methionine + 2dmmq7 | cytosol | - | - | -
S-adenosylmethione:2-demethylmenaquinone methyltransferase | S-Adenosyl-L-methionine + 2-Demethylmenaquinone 8 → S-Adenosyl-homocysteine + H+ + Menaquinone 8 | cytosol | - | - | -
1,4-dihydroxy-2-naphthoate octaprenyltransferase | NADH + CO2 + PPi + H+ + 2dmmq7 → NAD + 1-4-Dihydroxy-2-naphthoate + all-trans-Heptaprenyl diphosphate | cytosol | - | - | -